Drug metabolism - other enzymes in Bacteroides uniformis CL03T12C37
Subsystem of 997890.6 (emmamglass/PATHGENN), a genome-scale metabolic model of Bacteroides uniformis CL03T12C37. It holds 10 reactions and 16 genes.
The model file names no subsystems; reactions are grouped by the subsystem or pathway that their identifiers have in BiGG, VMH, KEGG or MetaCyc, so a group may be only a fragment of its pathway.
Gene identifiers with a prefix, such as bun:Bun01g_16810, appear to be sequence matches in KEGG and can belong to other species.

- PRPP + 6-Methylmercaptopurine ⇌ 6-Methylthioinosine-5'-monophosphate + PPi + H+ in the cytosol. 6-Methylthiopurine 5'-Monophosphate Ribonucleotide:Diphosphate Phospho-D-Ribosyltransferase (EC 2.4.2.8), encoded by bun:Bun01g_16810 or luo:HHL09_22685 or paeu:BN889_05176.
- Mercaptopurine + PRPP ⇌ 6-Thioinosine 5'-monophosphate + PPi + H+ in the cytosol. 6-Thioinosine 5'-Monophosphate:Diphosphate Phospho-D-Ribosyltransferase (EC 2.4.2.8), encoded by bun:Bun01g_16810 or luo:HHL09_22685 or paeu:BN889_05176.
- H2O + NAD + 6-Thioinosine 5'-monophosphate ⇌ 6-Thioxanthine 5'-monophosphate + NADH + H+ in the cytosol. 6-thioinosine 5'-monophosphate:NAD+ oxidoreductase (EC 1.1.1.205), encoded by moi:MOVS_07315 or mig:Metig_1011 or bun:Bun01g_01770 or crd:CRES_1815.
- 6-Thioxanthine 5'-monophosphate + H2O + ATP + L-Glutamine ⇌ 6-Thioguanosine monophosphate + PPi + AMP + L-Glutamate + 3 H+ in the cytosol. 6-Thioxanthine 5'-Monophosphate:L-Glutamine Amido-Ligase (Amp-Forming) (EC 6.3.5.2), encoded by bun:Bun01g_17250 or bun:Bun01g_17240.
- Thioguanine + PRPP ⇌ 6-Thioguanosine monophosphate + PPi + H+ in the cytosol. 6-Thioguanosine Monophosphate:Diphosphate Phospho-D-Ribosyltransferase (EC 2.4.2.8), encoded by bun:Bun01g_16810 or luo:HHL09_22685 or paeu:BN889_05176.
- Ribose 1-phosphate + 5-FU → 5-Fluorouridine + Phosphate in the cytosol. 5-fluorouridine:phosphate alpha-D-ribosyltransferase (EC 2.4.2.3), encoded by bun:Bun01g_20530.
- ATP + 5-Fluorouridine ⇌ 5-Fluorouridine monophosphate + ADP + H+ in the cytosol. ATP:5-fluorouridine 5'-phosphotransferase (EC 2.7.1.48), encoded by bhl:Bache_0960 or bun:Bun01g_35540.
- 5'-Deoxy-5-fluorocytidine + H2O + H+ ⇌ Doxifluridine + NH3 in the cytosol. 5'-deoxy-5-fluorocytidine aminohydrolase (EC 3.5.4.5), encoded by bun:Bun01g_30310.
- Floxuridine + ATP ⇌ 5-Fluorodeoxyuridine monophosphate + ADP + H+ in the cytosol. ATP:5-fluorodeoxyuridine 5'-phosphotransferase (EC 2.7.1.21), encoded by bun:Bun01g_14450.
- SN-38G + H2O ⇌ SN-38 + beta-D-Glucuronic acid in the cytosol. SN38 glucuronide glucuronosohydrolase (EC 3.2.1.31), encoded by bun:Bun01g_01060 or fjg:BB050_02352.